Pathway: Propanoate metabolism - Wolbachia endosymbiont of Drosophila yakuba
KEGG pathway wey00640
Organism: Wolbachia endosymbiont of Drosophila yakuba (Prokaryotes > Bacteria > Alphaproteobacteria > Wolbachia)
Derived from the reference map by orthology, which does not show that the pathway is active here.
Class: Metabolism > Carbohydrate metabolism

Reactions
Propanoyl-CoA => (S)-Methylmalonyl-CoA. ATP + Propanoyl-CoA + HCO3- <=> ADP + Orthophosphate + (S)-Methylmalonyl-CoA (R01859, EC 6.4.1.3). Catalysed by propionyl-CoA carboxylase alpha subunit: pccA (wYak_01180); propionyl-CoA carboxylase beta subunit: pccB (wYak_08350).
(Z)-But-2-ene-1,2,3-tricarboxylate <=> (2S,3R)-3-Hydroxybutane-1,2,3-tricarboxylate. (2S,3R)-3-Hydroxybutane-1,2,3-tricarboxylate <=> (Z)-But-2-ene-1,2,3-tricarboxylate + H2O (R04425, EC 4.2.1.99). Catalysed by aconitate hydratase A / 2-methylisocitrate dehydratase: acnA (wYak_03630).
Enzyme N6-(dihydrolipoyl)lysine => Enzyme N6-(lipoyl)lysine. Enzyme N6-(dihydrolipoyl)lysine + NAD+ <=> Enzyme N6-(lipoyl)lysine + NADH + H+ (R07618, EC 1.8.1.4). Catalysed by dihydrolipoyl dehydrogenase: lpdA1 (wYak_02080), lpdA2 (wYak_04920).
Malonyl-CoA => Acetyl-CoA. Malonyl-CoA <=> Acetyl-CoA + CO2 (R00233, EC 4.1.1.9). Catalysed by malonyl-CoA decarboxylase: wYak_00820.
Succinate <=> Succinyl-CoA. ATP + Succinate + CoA <=> ADP + Orthophosphate + Succinyl-CoA (R00405, EC 6.2.1.5). Catalysed by succinyl-CoA synthetase alpha subunit: sucD (wYak_08810); succinyl-CoA synthetase beta subunit: sucC (wYak_08820).
